# Biosynthesis of unsaturated fatty acids - Pseudomonas sp. W03
KEGG pathway pswo01040
Organism: Pseudomonas sp. W03 (Prokaryotes > Bacteria > other Gammaproteobacteria > Pseudomonas)
The steps and any description are KEGG's general ones. This genome's genes are matched to them by orthology.
Class: Metabolism > Lipid metabolism

Reactions:
Palmitoyl-CoA => Hexadecanoic acid. Palmitoyl-CoA + H2O <=> CoA + Hexadecanoic acid (R01274, EC 3.1.2.2, 3.1.2.20, 3.1.2.-). Catalysed by acyl-CoA thioesterase I: SD196_18260; acyl-CoA thioesterase II: tesB (SD196_03880); acyl-CoA thioesterase: SD196_26685.
Stearoyl-CoA => Oleoyl-CoA. Stearoyl-CoA + 2 Ferrocytochrome b5 + Oxygen + 2 H+ <=> Oleoyl-CoA + 2 Ferricytochrome b5 + 2 H2O (R02222, EC 1.14.19.1). Catalysed by stearoyl-CoA desaturase (Delta-9 desaturase): desA (SD196_26050).
Links Stearoyl-CoA and Oleoyl-CoA. Stearoyl-CoA + NADPH + H+ + Oxygen <=> Oleoyl-CoA + NADP+ + 2 H2O (R12048, EC 1.14.19.-). Catalysed by NADPH-dependent stearoyl-CoA 9-desaturase: SD196_24165; stearoyl-CoA 9-desaturase NADPH oxidoreductase: SD196_24170.
Palmitoyl-CoA => Palmitoleoyl-CoA. Palmitoyl-CoA + 2 Ferrocytochrome b5 + Oxygen + 2 H+ <=> Palmitoleoyl-CoA + 2 Ferricytochrome b5 + 2 H2O (R12173, EC 1.14.19.1). Catalysed by stearoyl-CoA desaturase (Delta-9 desaturase): desA.
